Cardiolipin Biosynthesis CL(a-13:0/15:0/i-18:0/20:0) (SMP0232241)

Organism: Homo sapiens
Category: Metabolite Pathway / Metabolic

Summary:
Cardiolipin (CL) is an important component of the inner mitochondrial membrane where it constitutes about 20% of the total lipid composition. It is essential for the optimal function of numerous enzymes that are involved in mitochondrial energy metabolism (Wikipedia). Cardiolipin biosynthesis occurs mainly in the mitochondria, but there also exists an alternative synthesis route for CDP-diacylglycerol that takes place in the endoplasmic reticulum. This second route may supplement this pathway. All membrane-localized enzymes are coloured dark green in the image. First, dihydroxyacetone phosphate (or glycerone phosphate) from glycolysis is used by the cytosolic enzyme glycerol-3-phosphate dehydrogenase [NAD(+)] to synthesize sn-glycerol 3-phosphate. Second, the mitochondrial outer membrane enzyme glycerol-3-phosphate acyltransferase esterifies an acyl-group to the sn-1 position of sn-glycerol 3-phosphate to form 1-acyl-sn-glycerol 3-phosphate (lysophosphatidic acid or LPA). Third, the enzyme 1-acyl-sn-glycerol-3-phosphate acyltransferase converts LPA into phosphatidic acid (PA or 1,2-diacyl-sn-glycerol 3-phosphate) by esterifying an acyl-group to the sn-2 position of the glycerol backbone. PA is then transferred to the inner mitochondrial membrane to continue cardiolipin synthesis. Fourth, magnesium-dependent phosphatidate cytidylyltransferase catalyzes the conversion of PA into CDP-diacylglycerol. Fifth, CDP-diacylglycerol--glycerol-3-phosphate 3-phosphatidyltransferase synthesizes phosphatidylglycerophosphate (PGP). Sixth, phosphatidylglycerophosphatase and protein-tyrosine phosphatase dephosphorylates PGP to form phosphatidylglycerol (PG). Last, cardiolipin synthase catalyzes the synthesis of cardiolipin by transferring a phosphatidyl group from a second CDP-diacylglycerol to PG. It requires a divalent metal cation cofactor.

Reactions among these elements:
1. Dihydroxyacetone phosphate + NADH => Glycerol 3-phosphate + NAD; catalyst: Glycerol-3-phosphate dehydrogenase [NAD(+)], cytoplasmic (GPD1)
2. Anteisotridecanoyl-CoA + Glycerol 3-phosphate => Coenzyme A + LysoPA(a-13:0/0:0); catalyst: Glycerol-3-phosphate acyltransferase (GPAM)

Proteins:
Glycerol-3-phosphate dehydrogenase [NAD(+)], cytoplasmic (GPD1, P21695); 1-Acyl-sn-glycerol-3-phosphate acyltransferase epsilon (AGPAT5, Q9NUQ2); Phosphatidate cytidylyltransferase 2 (CDS2, O95674); CDP-diacylglycerol--glycerol-3-phosphate 3-phosphatidyltransferase, mitochondrial (PGS1, Q32NB8); Phosphatidylglycerophosphatase and protein-tyrosine phosphatase 1 (PTPMT1, Q8WUK0); Cardiolipin synthase (CRLS1, Q9UJA2); Glycerol-3-phosphate acyltransferase

Genes in the diagram:
GPAM

Metabolites:
Anteisotridecanoyl-CoA; Coenzyme A; Cytidine monophosphate; Cytidine triphosphate; Dihydroxyacetone phosphate; Glycerol 3-phosphate; Hydrogen Ion; LysoPA(a-13:0/0:0); NAD; NADH; Pentadecanoyl-CoA; PG(16:0/16:0); Phosphate; Pyrophosphate; Water

References:
PMID 16678169, PMID 21173190, PMID 22409430, PMID 16460752, PMID 24549054, PMID 7772607, PMID 14702039, PMID 17974005